Cardiolipin Biosynthesis CL(12:0/12:0/13:0/a-25:0) (SMP0188974)

Organism: Homo sapiens
Category: Metabolite Pathway / Metabolic

Description
Cardiolipin (CL) is an important component of the inner mitochondrial membrane where it constitutes about 20% of the total lipid composition. It is essential for the optimal function of numerous enzymes that are involved in mitochondrial energy metabolism (Wikipedia). Cardiolipin biosynthesis occurs mainly in the mitochondria, but there also exists an alternative synthesis route for CDP-diacylglycerol that takes place in the endoplasmic reticulum. This second route may supplement this pathway. All membrane-localized enzymes are coloured dark green in the image. First, dihydroxyacetone phosphate (or glycerone phosphate) from glycolysis is used by the cytosolic enzyme glycerol-3-phosphate dehydrogenase [NAD(+)] to synthesize sn-glycerol 3-phosphate. Second, the mitochondrial outer membrane enzyme glycerol-3-phosphate acyltransferase esterifies an acyl-group to the sn-1 position of sn-glycerol 3-phosphate to form 1-acyl-sn-glycerol 3-phosphate (lysophosphatidic acid or LPA). Third, the enzyme 1-acyl-sn-glycerol-3-phosphate acyltransferase converts LPA into phosphatidic acid (PA or 1,2-diacyl-sn-glycerol 3-phosphate) by esterifying an acyl-group to the sn-2 position of the glycerol backbone. PA is then transferred to the inner mitochondrial membrane to continue cardiolipin synthesis. Fourth, magnesium-dependent phosphatidate cytidylyltransferase catalyzes the conversion of PA into CDP-diacylglycerol. Fifth, CDP-diacylglycerol--glycerol-3-phosphate 3-phosphatidyltransferase synthesizes phosphatidylglycerophosphate (PGP). Sixth, phosphatidylglycerophosphatase and protein-tyrosine phosphatase dephosphorylates PGP to form phosphatidylglycerol (PG). Last, cardiolipin synthase catalyzes the synthesis of cardiolipin by transferring a phosphatidyl group from a second CDP-diacylglycerol to PG. It requires a divalent metal cation cofactor.

Reactions among these elements
1. Dihydroxyacetone phosphate + NADH => Glycerol 3-phosphate + NAD; catalysed by Glycerol-3-phosphate dehydrogenase [NAD(+)], cytoplasmic (GPD1)
2. Lauroyl-CoA + Glycerol 3-phosphate => Coenzyme A + LysoPA(12:0/0:0); catalysed by Glycerol-3-phosphate acyltransferase (GPAM), glycerol-3-phosphate acyltransferase
3. LysoPA(12:0/0:0) + Lauroyl-CoA => Coenzyme A + PA(12:0/12:0); catalysed by 1-Acyl-sn-glycerol-3-phosphate acyltransferase epsilon

Proteins
Glycerol-3-phosphate dehydrogenase [NAD(+)], cytoplasmic (GPD1, P21695); 1-Acyl-sn-glycerol-3-phosphate acyltransferase epsilon (AGPAT5, Q9NUQ2); Phosphatidate cytidylyltransferase 2 (CDS2, O95674); CDP-diacylglycerol--glycerol-3-phosphate 3-phosphatidyltransferase, mitochondrial (PGS1, Q32NB8); Phosphatidylglycerophosphatase and protein-tyrosine phosphatase 1 (PTPMT1, Q8WUK0); Cardiolipin synthase (CRLS1, Q9UJA2); Glycerol-3-phosphate acyltransferase

Genes in the diagram
GPAM

Metabolites
CDP-DG(12:0/12:0); Coenzyme A; Cytidine monophosphate; Cytidine triphosphate; Dihydroxyacetone phosphate; Glycerol 3-phosphate; Hydrogen Ion; Lauroyl-CoA; LysoPA(12:0/0:0); NAD; NADH; PA(12:0/12:0); PG(16:0/16:0); PGP(12:0/12:0); Phosphate; Pyrophosphate; Water

References
PMID 16678169, PMID 21173190, PMID 22409430, PMID 16460752, PMID 24549054, PMID 7772607, PMID 14702039, PMID 17974005